One subsystem of PlantCoreMetabolism v1.3.0 (cropsinsilico/tissue-specific-FBA-models), a genome-scale metabolic model of an organism or community that the file does not name: 6 reactions.

1. CDPDIGLYSYN-RXN:phosphatidate cytidylyltransferase, EC 2.7.7.41
   L-PHOSPHATIDATE + 0.79 CTP + 0.21 CTP + 0.34 H+ -> CDPDIACYLGLYCEROL + 0.55 PPi + 0.45 bPPI  (plastid)

2. PHOSPHAGLYPSYN-RXN:Phosphatidylglycerol phosphate synthase, EC 2.7.8.5
   CDPDIACYLGLYCEROL + GLYCEROL-3P -> L-1-PHOSPHATIDYL-GLYCEROL-P + H+ + CMP  (plastid)

3. PGPPHOSPHA-RXN:Phosphatidylglycerophosphate phosphatase, EC 3.1.3.27
   L-1-PHOSPHATIDYL-GLYCEROL-P + H2O -> L-1-PHOSPHATIDYL-GLYCEROL + Pi  (plastid)

4. CDPDIGLYSYN-RXN:phosphatidate cytidylyltransferase, EC 2.7.7.41
   L-PHOSPHATIDATE + 0.79 CTP + 0.21 CTP + 0.34 H+ -> CDPDIACYLGLYCEROL + 0.55 PPi + 0.45 PPI  (mitochondrion)

5. PHOSPHAGLYPSYN-RXN:Phosphatidylglycerol phosphate synthase, EC 2.7.8.5
   CDPDIACYLGLYCEROL + GLYCEROL-3P -> L-1-PHOSPHATIDYL-GLYCEROL-P + H+ + CMP  (mitochondrion)

6. PGPPHOSPHA-RXN:Phosphatidylglycerophosphate phosphatase, EC 3.1.3.27
   L-1-PHOSPHATIDYL-GLYCEROL-P + H2O -> L-1-PHOSPHATIDYL-GLYCEROL + Pi  (mitochondrion)

Subsystem: Phosphatidylglycerolbiosynthesis